Nucleotide interconversion in Streptococcus agalactiae GB00300
Subsystem of AGORA2 Streptococcus agalactiae GB00300, a genome-scale metabolic model of Streptococcus agalactiae GB00300, version 2.01. It holds 70 reactions and 50 genes.

- 2,3-cyclic UMP(1-) + H2O → 3-UMP(2-) + H+ in the cytosol. 2,3-Cyclic UMP 3-nucleotidohydrolase (EC 3.1.4.16), encoded by WP_000033919.1 or SAG0324_RS121555.
- 2,3-Cyclic CMP + H2O → 3-cmp + H+ in the cytosol. 2,3-Cyclic CMP 3-nucleotidohydrolase (EC 3.1.4.16), encoded by WP_000033919.1 or SAG0324_RS121555.
- 2,3-Cyclic AMP + H2O → 3-AMP(2-) + H+ in the cytosol. 2,3-Cyclic AMP 3-nucleotidohydrolase (EC 3.1.4.16), encoded by SAG0324_RS121555 or WP_000033919.1.
- 2,3-Cyclic GMP + H2O → 3-GMP + H+ in the cytosol. 2,3-Cyclic GMP 3-nucleotidohydrolase (EC 3.1.4.16), encoded by WP_000033919.1 or SAG0324_RS121555.
- AMP + ATP ⇌ 2 ADP in the cytosol. Adenylate Kinase (EC 2.7.4.3), encoded by 1154915.3.1384_17.peg.
- AMP + GTP ⇌ ADP + GDP in the cytosol. Adentylate Kinase (GTP) (EC 2.7.4.10, 2.7.4.4), encoded by 1154915.3.1384_17.peg.
- ATP → 3,5-cyclic AMP(1-) + Diphosphate in the cytosol. Adenylate Cyclase (EC 4.6.1.1), encoded by (SAG0324_RS116865 or WP_000149079.1) or (SAG0324_RS116865 or WP_000149079.1).
- ADPribose + H2O → AMP + 2 H+ + alpha-D-Ribose 5-phosphate in the cytosol. ADPribose Diphosphatase (EC 3.6.1.13), encoded by QOR44_RS07540 or SAG0324_RS119850.
- H2O + adenosine 3,5-bismonophosphate(4-) → AMP + phosphate in the cytosol. 3, 5-Bisphosphate Nucleotidase (EC 3.1.3.7, 3.1.3.97), no gene assigned.
- ATP + Cytidine → ADP + CMP + H+ in the cytosol. ATPcytidine 5-Phosphotransferase (EC 2.7.1.213, 2.7.1.48), encoded by SAG0324_RS118670 or udk.
- Cytidine + GTP → CMP + GDP + H+ in the cytosol. cytidine kinase (GTP) (EC 2.7.1.213, 2.7.1.48), encoded by SAG0324_RS118670 or udk.
- ATP + CMP ⇌ ADP + CDP in the cytosol. Cytidylate Kinase (CMP) (EC 2.7.4.14, 2.7.4.25), encoded by cmk or SAG0324_RS112355.
- AMP + CTP ⇌ ADP + CDP in the cytosol. adenylate kinase (CTP), encoded by 1154915.3.1384_17.peg.
- ATP + CDP ⇌ ADP + CTP in the cytosol. Nucleoside-Diphosphate Kinase (ATP:CDP) (EC 2.7.4.6), encoded by SAG0324_RS119015 or WP_000438312.1.
- CTP + Reduced thioredoxin → dCTP + H2O + Oxidized thioredoxin in the cytosol. ribonucleoside-triphosphate reductase (CTP) (EC 1.17.4.2), encoded by SAG0324_RS116420.
- AMP + dCTP ⇌ ADP + dCDP in the cytosol. adenylate kinase (dCTP), encoded by 1154915.3.1384_17.peg.
- ATP + dCMP ⇌ ADP + dCDP in the cytosol. Cytidylate Kinase (dCMP) (EC 2.7.4.13, 2.7.4.14, 2.7.4.25), encoded by cmk or SAG0324_RS112355.
- ATP + dCDP ⇌ ADP + dCTP in the cytosol. Nucleoside-Diphosphate Kinase (ATP:dCDP) (EC 2.7.4.6), encoded by SAG0324_RS119015 or WP_000438312.1.
- CDP + Reduced thioredoxin → dCDP + H2O + Oxidized thioredoxin in the cytosol. Ribonucleoside-Diphosphate Reductase (CDP) (EC 1.17.4.1), encoded by (SAG0324_RS118630 or SAG0324_RS115850) and (SAG0324_RS115860 or SAG0324_RS118635) and (SAG0324_RS115855 or SAG0324_RS121560).
- ATP + Deoxyuridine → ADP + dUMP + H+ in the cytosol. Deoxyuridine Kinase (ATP:Deoxyuridine) (EC 2.7.1.145, 2.7.1.21), encoded by QOR44_RS05390 or SAG0324_RS116950.
- dUMP + 5,10-Methylenetetrahydrofolate → 7,8-Dihydrofolate + dTMP in the cytosol. Thymidylate Synthase (EC 2.1.1.45), encoded by 1154915.3.2041_20.peg.
- ATP + dTMP → ADP + dTDP in the cytosol. DTMP Kinase (EC 2.7.4.12, 2.7.4.13, 2.7.4.9), encoded by WP_000715592.1 or SAG0324_RS120005.
- AMP + dTTP ⇌ ADP + dTDP in the cytosol. adenylate kinase (dTTP), encoded by 1154915.3.1384_17.peg.
- ATP + dTDP ⇌ ADP + dTTP in the cytosol. Nucleoside-Diphosphate Kinase (ATP:dTDP) (EC 2.7.4.6), encoded by SAG0324_RS119015 or WP_000438312.1.
- ATP + dUMP ⇌ ADP + dUDP in the cytosol. ATP:dUMP Phosphotransferase (EC 3.2.1.18), encoded by gmk or SAG0324_RS119650.
- AMP + dUTP ⇌ ADP + dUDP in the cytosol. adenylate kinase (dUTP), encoded by 1154915.3.1384_17.peg.
- ATP + dUDP ⇌ ADP + dUTP in the cytosol. Nucleoside-Diphosphate Kinase (ATP:dUDP) (EC 2.7.4.6), encoded by SAG0324_RS119015 or WP_000438312.1.
- Deoxyuridine + phosphate ⇌ 2-Deoxy-D-ribose 1-phosphate + uracil in the cytosol. Deoxyuridine Phosphorylase (EC 2.4.2.1, 2.4.2.2, 2.4.2.3, 2.4.2.4), encoded by (SAG0324_RS113030 or SAG0324_RS113020) or (WP_000022110.1 or WP_000173388.1).
- ATP + GDP ⇌ ADP + GTP in the cytosol. Nucleoside-Diphosphate Kinase (ATP:GDP) (EC 2.7.4.6), encoded by SAG0324_RS119015 or WP_000438312.1.
- ATP + dIDP ⇌ ADP + dITP(4-) in the cytosol. Nucleoside-Diphosphate Kinase (ATP:DIDP) (EC 2.7.4.6), encoded by WP_000438312.1.
- ATP + UDP ⇌ ADP + UTP in the cytosol. Nucleoside-Diphosphate Kinase (ATP:UDP) (EC 2.7.4.6), encoded by 1154915.3.700_16.peg.
- ATP + Ammonium + UTP → ADP + CTP + 2 H+ + phosphate in the cytosol. CTP Synthase (NH3) (EC 6.3.4.2), encoded by SAG0324_RS117870 or (SAG0324_RS117420 or WP_000514048.1).
- Cytidine + UTP → CMP + H+ + UDP in the cytosol. UTPcytidine 5-phosphotransferase (EC 2.7.1.48), encoded by SAG0324_RS118670 or udk.
- Reduced thioredoxin + UTP → dUTP + H2O + Oxidized thioredoxin in the cytosol. ribonucleoside-triphosphate reductase (UTP) (EC 1.17.4.2), encoded by SAG0324_RS116420.
- AMP + UTP ⇌ ADP + UDP in the cytosol. Uridine triphosphate:AMP phosphotransferase (EC 2.7.4.10), encoded by 1154915.3.1384_17.peg.
- ATP + Nucleoside phosphate ⇌ ADP + Nucleoside diphosphate in the cytosol. ATP:nucleoside-phosphate phosphotransferase, encoded by SAG0324_RS119650 or gmk.
- AMP + H2O → Adenosine + phosphate in the cytosol. 5-Nucleotidase (AMP) (EC 3.1.3.5), encoded by SAG0324_RS112610.
- Adenosine + ATP → ADP + AMP + H+ in the cytosol. Adenosine Kinase (EC 2.7.1.20, 2.7.1.74), encoded by coaE or SAG0324_RS117225.
- Adenosine + phosphate ⇌ Adenine + alpha-D-Ribose 1-phosphate in the cytosol. Purine-Nucleoside Phosphorylase (Adenosine) (EC 2.4.2.1), encoded by (SAG0324_RS113020 or SAG0324_RS113030) or (WP_000173388.1 or WP_000022110.1).
- phosphate + xanthosine ⇌ alpha-D-Ribose 1-phosphate + Xanthine in the cytosol. Purine-Nucleoside Phosphorylase (Xanthosine) (EC 2.4.2.-, 2.4.2.1), encoded by (SAG0324_RS113020 or SAG0324_RS113030) or (WP_000022110.1 or WP_000173388.1).
- ADP + Reduced thioredoxin → dADP + H2O + Oxidized thioredoxin in the cytosol. Ribonucleoside-Diphosphate Reductase (ADP) (EC 1.17.4.1), encoded by (SAG0324_RS121560 or SAG0324_RS115855) and (SAG0324_RS118635 or SAG0324_RS115860) and (SAG0324_RS118630 or SAG0324_RS115850).
- AMP + dATP ⇌ ADP + dADP in the cytosol. adenylate kinase (dATP), encoded by 1154915.3.1384_17.peg.
- dATP + GMP ⇌ dADP + GDP in the cytosol. guanylate kinase (GMPdATP) (EC 2.7.4.8), encoded by SAG0324_RS119650 or gmk.
- ATP + dADP ⇌ ADP + dATP in the cytosol. Nucleoside-Diphosphate Kinase (ATP:dADP) (EC 2.7.4.6), encoded by SAG0324_RS119015 or WP_000438312.1.
- ATP + dAMP(2-) ⇌ ADP + dADP in the cytosol. ATP:AMP Phosphotransferase Ec:2.7.4.11, encoded by WP_001050421.1 or SAG0324_RS115745.
- GDP + Reduced thioredoxin → dGDP + H2O + Oxidized thioredoxin in the cytosol. Ribonucleoside-Diphosphate Reductase (GDP) (EC 1.17.4.1), encoded by (SAG0324_RS115850 or SAG0324_RS118630) and (SAG0324_RS121560 or SAG0324_RS115855) and (SAG0324_RS118635 or SAG0324_RS115860).
- AMP + dGTP ⇌ ADP + dGDP in the cytosol. adenylate kinase (dGTP), encoded by 1154915.3.1384_17.peg.
- ATP + dGMP ⇌ ADP + dGDP in the cytosol. Deoxyguanylate Kinase (dGMP:ATP) (EC 2.7.4.12, 2.7.4.13, 2.7.4.8), encoded by (SAG0324_RS119650 or gmk) or (SAG0324_RS119650 or gmk).
- ATP + dGDP ⇌ ADP + dGTP in the cytosol. Nucleoside-Diphosphate Kinase (ATP:dGDP) (EC 2.7.4.6), encoded by SAG0324_RS119015 or WP_000438312.1.
- dGTP + H2O → Deoxyguanosine + triphosphate(5-) in the cytosol. Nucleoside triphosphate tripolyhydrolase (EC 3.1.5.1), encoded by SAG0324_RS114275.
- ATP + Deoxyguanosine → ADP + dGMP + H+ in the cytosol. ATP:Deoxyguanosine 5-Phosphotransferase (EC 2.7.1.113), encoded by ((SAG0324_RS121255 or WP_000909524.1) and SAG0324_RS121255) or SAG0324_RS121255.
- dGMP + H2O → Deoxyguanosine + phosphate in the cytosol. 5-Nucleotidase (dGMP) (EC 3.1.3.5, 3.1.3.89), encoded by SAG0324_RS112610.
- AMP + triphosphate(5-) ⇌ ADP + Diphosphate in the cytosol. adenylate kinase (Inorganic triphosphate) (EC 2.7.4.3), encoded by WP_001050421.1 or SAG0324_RS115745.
- Reduced thioredoxin + UDP → dUDP + H2O + Oxidized thioredoxin in the cytosol. Ribonucleoside-Diphosphate Reductase (UDP) (EC 1.17.4.1), encoded by (SAG0324_RS118635 or SAG0324_RS115860) and (SAG0324_RS121560 or SAG0324_RS115855) and (SAG0324_RS118630 or SAG0324_RS115850).
- ATP + Reduced thioredoxin → dATP + H2O + Oxidized thioredoxin in the cytosol. ribonucleoside-triphosphate reductase (ATP) (EC 1.17.4.2), encoded by SAG0324_RS116420.
- GTP + Reduced thioredoxin → dGTP + H2O + Oxidized thioredoxin in the cytosol. ribonucleoside-triphosphate reductase (GTP) (EC 1.17.4.2), encoded by SAG0324_RS116420.
- ATP + Thymidine → ADP + dTMP + H+ in the cytosol. Thymidine Kinase (ATP:Thymidine) (EC 2.7.1.145, 2.7.1.21), encoded by QOR44_RS05390 or SAG0324_RS116950.
- ATP + UMP ⇌ ADP + UDP in the cytosol. UMP Kinase (EC 2.7.4.14, 2.7.4.22, 2.7.4.4), encoded by (WP_001050421.1 or SAG0324_RS115745) or (SAG0324_RS119650 or gmk).
- L-aspartate + GTP + IMP → N6-(1,2-Dicarboxyethyl)-AMP + GDP + 2 H+ + phosphate in the cytosol. Adenylosuccinate Synthase (EC 6.3.4.4), encoded by 1154915.3.243.peg.
- Cytidine + ITP(3-) → CMP + H+ + IDP(3-) in the cytosol. ITPcytidine 5-phosphotransferase (EC 2.7.4.14), encoded by SAG0324_RS112355 or cmk.
- ATP + IDP(3-) ⇌ ADP + ITP(3-) in the cytosol. Nucleoside-Diphosphate Kinase (ATP:IDP) (EC 2.7.4.6), encoded by SAG0324_RS119015 or WP_000438312.1.
- 2-deoxyadenosine + H2O + H+ → Deoxyinosine + Ammonium in the cytosol. Deoxyadenosine Deaminase (EC 3.5.4.4), encoded by SAG0324_RS114400 or WP_000189646.1.
- ATP + 2-deoxyadenosine → ADP + dAMP(2-) + H+ in the cytosol. Deoxyadenosine Kinase (EC 2.7.1.145, 2.7.1.74, 2.7.1.76), encoded by (SAG0324_RS121255 or WP_000909524.1) and SAG0324_RS121255.
- dAMP(2-) + H2O → 2-deoxyadenosine + phosphate in the cytosol. 5-Nucleotidase (dAMP) (EC 3.1.3.5, 3.1.3.89), encoded by SAG0324_RS112610.
- ATP + GMP ⇌ ADP + GDP in the cytosol. Guanylate Kinase (GMP:ATP) (EC 2.7.4.8), encoded by (SAG0324_RS119650 or gmk) or (SAG0324_RS119650 or gmk).
- GMP + 2 H+ + NADPH → IMP + NADP+ + Ammonium in the cytosol. GMP Reductase (EC 1.7.1.7), encoded by 1154915.3.1139.peg.
- H2O + IMP + NAD+ → H+ + NADH + Xanthosine 5-phosphate in the cytosol. IMP Dehydrogenase (EC 1.1.1.205), encoded by 1154915.3.1831_19.peg or 1154915.3.314_19.peg.
- ATP + L-glutamine + H2O + Xanthosine 5-phosphate → AMP + L-glutamate + GMP + 2 H+ + Diphosphate in the cytosol. GMP Synthase (EC 6.3.5.2), encoded by 1154915.3.1330_17.peg.
- GMP + H2O → Guanosine + phosphate in the cytosol. 5-Nucleotidase (GMP) (EC 3.1.3.5), encoded by SAG0324_RS112610.
- H2O + Xanthosine 5-phosphate → phosphate + xanthosine in the cytosol. 5-Nucleotidase (XMP) (EC 3.1.3.5), encoded by SAG0324_RS112610.